One subsystem of AGORA2 Klebsiella pneumoniae VAKPC297, a genome-scale metabolic model of Klebsiella pneumoniae VAKPC297, version 2.01: 10 reactions and 15 genes.
Reactions are grouped by the subsystem they have in other AGORA2 strains.

- alpha-L-Fucoside + Water ⇌ L-fucose + alcohol in the cytoplasm. alpha-L-fucoside fucohydrolase, encoded by WP_002888696.1.
- CMP-N-acetyl-beta-neuraminate(2-) + alpha-N-acetylneuraminosyl-(2->3)-beta-D-galactosyl-(1->4)-beta-D-glucosylceramide(1-) ⇌ CMP + GD3 + proton in the cytoplasm. CMP-N-acetylneuraminate:alpha-N-acetylneuraminyl-2,3-beta-D-galactoside alpha-2,8-N-acetylneuraminyltransferase, encoded by WP_004144656.1 or HK45_RS10975.
- alpha-N-Acetylneuraminyl-2,3-beta-D-galactosyl-R + CMP-N-acetyl-beta-neuraminate(2-) ⇌ alpha-N-Acetylneuraminyl-2,8-alpha-N-acetylneuraminyl-2,3-beta-D- galactosyl-R + CMP + proton in the cytoplasm. CMP-N-acetylneuraminate:alpha-N-acetylneuraminyl-2,3-beta-D-galactoside alpha-2,8-N-acetylneuraminyltransferase, encoded by HK45_RS10975 or WP_004144656.1.
- N-acetylneuraminate + GT1b ⇌ GQ1 + Water in the cytoplasm. Acylneuraminyl hydrolase, encoded by WP_002912825.1 or WP_004151964.1 or HK45_RS19345 or HK45_RS07255 or HK45_RS15970.
- N-acetylneuraminate + D-galactosyl-N-acylsphingosine + proton ⇌ N-Acetylneuraminyl-Galactosylceramide + Water in the cytoplasm. Acylneuraminyl hydrolase, encoded by WP_004151964.1 or WP_002912825.1 or HK45_RS07255 or HK45_RS19345 or HK45_RS15970.
- beta-D-Mannoside + Water ⇌ D-Mannose + ROH in the cytoplasm. beta-D-mannoside mannohydrolase, encoded by HK45_RS08625.
- D-Glucoside + Water ⇌ D-glucose + ROH in the cytoplasm. D-Glucoside glucohydrolase (EC 3.2.1.20, 3.2.1.22), encoded by HK45_RS08625.
- D-galactopyranose 1-phosphate + Water ⇌ L-Galactose + hydrogenphosphate in the cytoplasm. beta-L-galactose-1-phosphate phosphohydrolase, encoded by WP_002911505.1.
- ganglioside GM1 + Water ⇌ N-Acetyl-D-galactosaminyl-1,4-beta-N-acetylneuraminyl-2,3-alpha-D- galactosyl-1,4-beta-D-glucosylceramide + D-Galactose in the cytoplasm. D-Galactosyl-N-acetyl-D-galactosaminyl-(N-acetylneuraminyl)-D- galactosyl-D-glucosylceramide galactohydrolase, encoded by WP_002892001.1 or HK45_RS05400 or HK45_RS11270.
- D-Galactosyl-1,4-beta-D-glucosyl-R + UDP-D-galactose(2-) ⇌ D-Galactosyl-1,3-beta-D-galactosyl-1,4-beta-D-glucosyl-R + proton + UDP in the cytoplasm. UDP-alpha-D-galactose:D-galactosyl-(1->4)-beta-D-glucosyl-R 3-beta-galactosyltransferase, encoded by HK45_RS16630 or WP_002889374.1.

Subsystem: N-glycan degradation